dTDP-L-rhamnose biosynthesis in Brevundimonas naejangsanensis
Subsystem of Brevundimonas-naejangsanensis (paromita98/RECONSTRUCTION-OF-GENOME-SCALE-METABOLIC-MODEL), a genome-scale metabolic model of Brevundimonas naejangsanensis. It holds 5 reactions.

1. alpha-D-Glucose 1-phosphate 1,6-phosphomutase, EC 5.4.2.2, 2.7.5.1
   Glucose-1-phosphate <=> D-glucose-6-phosphate  (cytosol)

2. D-Ribose 1,5-phosphomutase, EC 5.4.2.2, 2.7.5.1
   Ribose 1-phosphate <=> ribose-5-phosphate  (cytosol)

3. alpha-D-Hexose 1-phosphate 1,6-phosphomutase, EC 5.4.2.2, 2.7.5.1
   alpha-D-Hexose 1-phosphate <=> alpha-D-Hexose 6-phosphate  (cytosol)

4. alpha-D-glucose 1,6-phosphomutase, EC 5.4.2.2, 2.7.5.1
   Glucose-1-phosphate <=> beta-D-Glucose 6-phosphate  (cytosol)

5. D-Ribose 1,5-phosphomutase, EC 5.4.2.2, 2.7.5.1
   Ribose 1-phosphate <=> alpha-D-Ribose 5-phosphate  (cytosol)